One subsystem of Methanothermobacter_A_sp_ (MetabioinfomicsLab/Sanguineti_2025_code), a genome-scale metabolic model of an organism or community that the file does not name: 4 reactions and 1 gene.

1. 2,5-dioxopentanoate:NADP+ 5-oxidoreductase, EC 1.2.1.26
   H2O + NADP + 2,5-Dioxopentanoate <=> 2 H+ + NADPH + 2-Oxoglutarate  (cytosol)
   Genes: mca_mca_bin_63425_contig_75396_1886_3250
   KEGG R00264; MetaNetX MNXR106443

2. 3-aminopropanal:NAD+ oxidoreductase, EC 1.2.1.19, 1.5.1.35
   2 H+ + NADH + beta-Alanine <=> H2O + NAD + 3-Aminopropanal  (cytosol)
   Genes: mca_mca_bin_63425_contig_75396_1886_3250
   KEGG R00904; MetaNetX MNXR95748

3. 4-aminobutanal:NAD+ 1-oxidoreductase, EC 1.2.1.19, 1.5.1.35
   H2O + NAD + 4-Aminobutanal => 2 H+ + NADH + GABA  (cytosol)
   Genes: mca_mca_bin_63425_contig_75396_1886_3250
   KEGG R02549; MetaNetX MNXR95191

4. 4-Trimethylammoniobutanal:NAD+ 1-oxidoreductase, EC 1.2.1.47
   H2O + NAD + 4-Trimethylammoniobutanal <=> 2 H+ + NADH + gamma-butyrobetaine  (cytosol)
   Genes: mca_mca_bin_63425_contig_75396_1886_3250
   KEGG R03283; MetaNetX MNXR108074

Subsystem: L-tryptophan degradation X (mammalian, via tryptamine)